# Cardiolipin Biosynthesis CL(18:0/18:1(9Z)/22:6(4Z,7Z,10Z,13Z,16Z,19Z)/16:0) (SMP0212621)

Organism: Homo sapiens
Category: Metabolite Pathway / Metabolic

## Summary
Cardiolipin (CL) is an important component of the inner mitochondrial membrane where it constitutes about 20% of the total lipid composition. It is essential for the optimal function of numerous enzymes that are involved in mitochondrial energy metabolism (Wikipedia). Cardiolipin biosynthesis occurs mainly in the mitochondria, but there also exists an alternative synthesis route for CDP-diacylglycerol that takes place in the endoplasmic reticulum. This second route may supplement this pathway. All membrane-localized enzymes are coloured dark green in the image. First, dihydroxyacetone phosphate (or glycerone phosphate) from glycolysis is used by the cytosolic enzyme glycerol-3-phosphate dehydrogenase [NAD(+)] to synthesize sn-glycerol 3-phosphate. Second, the mitochondrial outer membrane enzyme glycerol-3-phosphate acyltransferase esterifies an acyl-group to the sn-1 position of sn-glycerol 3-phosphate to form 1-acyl-sn-glycerol 3-phosphate (lysophosphatidic acid or LPA). Third, the enzyme 1-acyl-sn-glycerol-3-phosphate acyltransferase converts LPA into phosphatidic acid (PA or 1,2-diacyl-sn-glycerol 3-phosphate) by esterifying an acyl-group to the sn-2 position of the glycerol backbone. PA is then transferred to the inner mitochondrial membrane to continue cardiolipin synthesis. Fourth, magnesium-dependent phosphatidate cytidylyltransferase catalyzes the conversion of PA into CDP-diacylglycerol. Fifth, CDP-diacylglycerol--glycerol-3-phosphate 3-phosphatidyltransferase synthesizes phosphatidylglycerophosphate (PGP). Sixth, phosphatidylglycerophosphatase and protein-tyrosine phosphatase dephosphorylates PGP to form phosphatidylglycerol (PG). Last, cardiolipin synthase catalyzes the synthesis of cardiolipin by transferring a phosphatidyl group from a second CDP-diacylglycerol to PG. It requires a divalent metal cation cofactor.

## Reactions among these elements
1. Dihydroxyacetone phosphate + NADH => Glycerol 3-phosphate + NAD; catalysed by Glycerol-3-phosphate dehydrogenase [NAD(+)], cytoplasmic (GPD1)
2. LysoPA(18:0/0:0) + Oleoyl-CoA => PA(18:0/18:1(9Z)) + Coenzyme A; catalysed by 1-Acyl-sn-glycerol-3-phosphate acyltransferase epsilon (AGPAT5)
3. Cytidine triphosphate + PA(18:0/18:1(9Z)) => Pyrophosphate + CDP-DG(18:0/18:1(9Z)); catalysed by Phosphatidate cytidylyltransferase 2 (CDS2)
4. CDP-DG(18:0/18:1(9Z)) + Glycerol 3-phosphate => PGP(18:0/18:1(9Z)) + Cytidine monophosphate; catalysed by CDP-diacylglycerol--glycerol-3-phosphate 3-phosphatidyltransferase, mitochondrial (PGS1)

## Proteins
Glycerol-3-phosphate dehydrogenase [NAD(+)], cytoplasmic (GPD1, P21695); 1-Acyl-sn-glycerol-3-phosphate acyltransferase epsilon (AGPAT5, Q9NUQ2); Phosphatidate cytidylyltransferase 2 (CDS2, O95674); CDP-diacylglycerol--glycerol-3-phosphate 3-phosphatidyltransferase, mitochondrial (PGS1, Q32NB8); Phosphatidylglycerophosphatase and protein-tyrosine phosphatase 1 (PTPMT1, Q8WUK0); Cardiolipin synthase (CRLS1, Q9UJA2); Glycerol-3-phosphate acyltransferase

## Genes in the diagram
GPAM

## Metabolites
CDP-DG(18:0/18:1(9Z)); CDP-DG(22:6(4Z,7Z,10Z,13Z,16Z,19Z)/16:0); Coenzyme A; Cytidine monophosphate; Cytidine triphosphate; Dihydroxyacetone phosphate; Glycerol 3-phosphate; Heptadecanoyl-CoA; Hydrogen Ion; LysoPA(18:0/0:0); NAD; NADH; Oleoyl-CoA; PA(18:0/18:1(9Z)); PG(16:0/16:0); PGP(18:0/18:1(9Z)); Phosphate; Pyrophosphate; Water

## References
PMID 16678169, PMID 21173190, PMID 22409430, PMID 16460752, PMID 24549054, PMID 7772607, PMID 14702039, PMID 17974005